Bile acid metabolism in Clostridium symbiosum WAL 14163
Subsystem of AGORA2 Clostridium symbiosum WAL 14163, a genome-scale metabolic model of Clostridium symbiosum WAL 14163, version 2.01. It holds 5 reactions and 2 genes.

1. 7-alpha-hydroxysteroid dehydrogenase (7AHSDH)
   Cholate + NAD+ <-> 3alpha,12alpha-Dihydroxy-7-oxo-5beta-cholanate + H+ + NADH  (cytosol)
   Genes: 742740.3.peg.1686

2. 7-alpha hydroxysteroid dehydrogenase, NAD+ dependent, cholate specific (7AHSDHe)
   Cholate [extracellular space] + NAD+ [cytosol] <-> 3alpha,12alpha-Dihydroxy-7-oxo-5beta-cholanate [extracellular space] + H+ [cytosol] + NADH [cytosol]
   Genes: 742740.3.peg.1686

3. 3-alpha hydroxysteroid dehydrogenase, NAD+ dependent, cholate specific (CA3aHSDHe)
   Cholate [extracellular space] + NAD+ [cytosol] <-> 3-Dehydrocholate [extracellular space] + H+ [cytosol] + NADH [cytosol]
   Genes: 742740.3.peg.3660

4. 3-alpha hydroxysteroid dehydrogenase, NAD+ dependent, chenodeoxycholate specific (CDCA3aHSDHe)
   chenodeoxycholate [extracellular space] + NAD+ [cytosol] <-> 3-Dehydrochenodeoxycholate [extracellular space] + H+ [cytosol] + NADH [cytosol]
   Genes: 742740.3.peg.3660

5. 7-alpha hydroxysteroid dehydrogenase, NAD+ dependent, chenodeoxycholate specific (CDCA7aHSDHe)
   chenodeoxycholate [extracellular space] + NAD+ [cytosol] <-> 7-Dehydrochenodeoxycholate [extracellular space] + H+ [cytosol] + NADH [cytosol]
   Genes: 742740.3.peg.1686